Sulfur metabolism in Paeniclostridium sordellii CBA7122
Subsystem of EMBL GEMs Paeniclostridium sordellii CBA7122, a genome-scale metabolic model of Paeniclostridium sordellii CBA7122. It holds 5 reactions and 2 genes.
The model file names no subsystems; reactions are grouped by the subsystem or pathway that their identifiers have in BiGG, VMH, KEGG or MetaCyc, so a group may be only a fragment of its pathway.

1. FMNH2 dependent monooxygenase
   Reduced FMN + O2 + Taurine → Aminoacetaldehyde + FMN + H+ + H2O + Sulfite  (cytosol)

2. Sulfite reductase (ferredoxin dependent)
   8 H+ + Sulfite + 3 Ferredoxin (reduced form 4:2) → 3 H2O + Hydrogen sulfide + 3 Ferredoxin (oxidized form 4:2)  (cytosol)
   Genes: WP_057541793.1 and WP_075809262.1

3. Thiosulfate Reductase, EC 2.8.1.3
   2 Reduced glutathione + Thiosulfate ⇌ Oxidized glutathione + Hydrogen sulfide + Sulfite  (cytosol)

4. Sulfite reductase (NADPH2), EC 1.8.1.2
   5 H+ + 3 Nicotinamide adenine dinucleotide phosphate - reduced + Sulfite → 3 H2O + Hydrogen sulfide + 3 Nicotinamide adenine dinucleotide phosphate  (cytosol)
   Genes: WP_057541793.1 and WP_075809262.1

5. Metanesulfonate reductase  NADPH2, EC 1.8.2.2
   3 H2O + 3 Nicotinamide adenine dinucleotide phosphate + Methanethiol ⇌ 4 H+ + Methanesulfonate + 3 Nicotinamide adenine dinucleotide phosphate - reduced  (cytosol)

Genes: WP_057541793.1, WP_075809262.1